Transport in an organism or community that the file does not name
Subsystem of E. coli iJR904 (bioasp/meneco-pp), a genome-scale metabolic model of an organism or community that the file does not name. It holds 4 reactions.
The model file names no subsystems; reactions are grouped by the subsystem or pathway that their identifiers have in BiGG, VMH, KEGG or MetaCyc, so a group may be only a fragment of its pathway.

- Adenosine [periplasm] + H+ [periplasm] <-> H+ [cytosol] + Adenosine [cytosol]. ADNt2rpp, no gene assigned.
- Periplasmic protein disulfide isomerase I (reduced) [periplasm] + Ubiquinone-8 [cytosol] -> Periplasmic protein disulfide isomerase I (oxidized) [periplasm] + Ubiquinol-8 [cytosol]. DsbA protein reoxidation reaction (aerobic), no gene assigned.
- glc-D [extraorganism] -> glc-D [periplasm]. GLCtexi, no gene assigned.
- H+ [periplasm] + Inosine [periplasm] <-> H+ [cytosol] + Inosine [cytosol]. INSt2rpp, no gene assigned.